Glycine, serine and threonine metabolism in Bacteroides stercoris
Subsystem of 46506.0 (lanl/friendlyNets), a genome-scale metabolic model of Bacteroides stercoris. It holds 22 reactions and 24 genes.
The model file names no subsystems; reactions are grouped by the subsystem or pathway that their identifiers have in BiGG, VMH, KEGG or MetaCyc, so a group may be only a fragment of its pathway.

reaction | equation | compartment | EC | gene rule | PMID
ATP:L-aspartate 4-phosphotransferase | ATP + L-Aspartate <=> 4-Phospho-L-aspartate + ADP | cytosol | 2.7.2.4 | UBE39971.1 or UBE42150.1 or UBE40634.1 | -
L-Aspartate-4-semialdehyde:NADP+ oxidoreductase (phosphorylating) | NADPH + H+ + 4-Phospho-L-aspartate => NADP + Phosphate + L-Aspartate4-semialdehyde | cytosol | 1.2.1.11 | UBE40520.1 | -
L-Homoserine:NAD+ oxidoreductase | L-Homoserine + NAD <=> NADH + H+ + L-Aspartate4-semialdehyde | cytosol | 1.1.1.3 | UBE39971.1 | -
L-Homoserine:NADP+ oxidoreductase | NADP + L-Homoserine <=> NADPH + H+ + L-Aspartate4-semialdehyde | cytosol | 1.1.1.3 | UBE39971.1 | -
ATP:(R)-glycerate 3-phosphotransferase | Glycerate + ATP => 3-Phosphoglycerate + ADP + H+ | cytosol | 2.7.1.31 | UBE40883.1 or UBE40626.1 or UBE41602.1 | -
3-Phospho-D-glycerate:NAD+ 2-oxidoreductase | NAD + 3-Phosphoglycerate <=> 3-Phosphonooxypyruvate + NADH + H+ | cytosol | 1.1.1.95 | UBE41588.1 | -
3-Phosphoserine:2-oxoglutarate aminotransferase | 2-Oxoglutarate + phosphoserine <=> L-Glutamate + 3-Phosphonooxypyruvate | cytosol | 2.6.1.52 | UBE41587.1 | -
O-phospho-L-serine phosphohydrolase | phosphoserine + H2O => Phosphate + L-Serine | cytosol | 3.1.3.3 | UBE41851.1 | -
L-serine ammonia-lyase | L-Serine => Pyruvate + NH3 | cytosol | 4.2.1.13, 4.3.1.17, 4.3.1.19 | UBE42285.1 and UBE42285.1 | -
5,10-Methylenetetrahydrofolate:glycine hydroxymethyltransferase | H2O + Glycine + 5-10-Methylenetetrahydrofolate <=> Tetrahydrofolate + L-Serine | cytosol | 2.1.2.1 | UBE41708.1 | -
L-serine hydro-lyase [adding 1-C-(indol-3-yl)glycerol 3-phosphate; L-tryptophan and glyceraldehyde-3-phosphate-forming] | L-Serine + Indoleglycerol phosphate => H2O + L-Tryptophan + Glyceraldehyde3-phosphate | cytosol | 4.2.1.20 | UBE41970.1 and UBE41976.1 | -
S-aminomethyldihydrolipoylprotein:(6S)-tetrahydrofolate aminomethyltransferase (ammonia-forming) | Tetrahydrofolate + S-Aminomethyldihydrolipoylprotein => NH3 + 5-10-Methylenetetrahydrofolate + Dihydrolipolprotein | cytosol | 2.1.2.10 | UBE40118.1 and UBE42345.1 | -
dihydrolipoylprotein:NAD+ oxidoreductase | Dihydrolipolprotein + NAD <=> Lipoylprotein + NADH + H+ | cytosol | 1.8.1.4 | UBE40300.1 | -
glycine:lipoylprotein oxidoreductase (decarboxylating and acceptor-aminomethylating) | Glycine + H+ + Lipoylprotein => S-Aminomethyldihydrolipoylprotein + CO2 | cytosol | 1.4.4.2 | UBE41596.1 | -
O-phospho-L-homoserine phosphate-lyase (adding water;L-threonine-forming) | O-Phospho-L-homoserine + H2O => Phosphate + L-Threonine | cytosol | 4.2.3.1, 4.2.99.2 | UBE39969.1 | -
L-Threonine:NAD+ oxidoreductase | NAD + L-Threonine <=> L-2-Amino-acetoacetate + NADH + H+ | cytosol | 1.1.1.103 | UBE42131.1 | -
L-threonine acetaldehyde-lyase (glycine-forming) | L-Threonine <=> Glycine + Acetaldehyde | cytosol | 4.1.2.5 | UBE42454.1 | -
L-Allothreonine acetaldehyde-lyase | L-Allothreonine <=> Glycine + Acetaldehyde | cytosol | 4.1.2.48, 4.1.2.49, 4.1.2.5 | UBE42454.1 | -
Acetyl-CoA:glycine C-acetyltransferase | Acetyl-CoA + Glycine => CoA + L-2-Amino-acetoacetate | cytosol | 2.3.1.29 | UBE42132.1 | -
Succinyl-CoA:glycine C-succinyl-transferase(decarboxylating) | Glycine + H+ + Succinyl-CoA => CoA + CO2 + 5-Aminolevulinate | cytosol | 2.3.1.37 | - | -
D-Glycerate:NAD+ 2-oxidoreductase | NAD + Glycerate <=> Hydroxypyruvate + NADH + H+ | cytosol | 1.1.1.26, 1.1.1.29, 1.1.1.81 | UBE41568.1 | -
choline dehydrogenase | NAD + Choline <=> Betaine aldehyde + NADH + H+ | cytosol | 1.1.1.1 | UBE41376.1 | -

Genes: UBE42285.1, UBE40300.1, UBE39971.1, UBE42150.1, UBE40634.1, UBE40883.1, UBE40626.1, UBE41602.1, UBE41708.1, UBE40520.1, UBE41851.1, UBE39969.1, UBE41596.1, UBE41588.1, UBE40118.1, UBE42345.1, UBE42131.1, UBE42454.1, UBE41568.1, UBE41376.1, UBE41970.1, UBE41976.1, UBE42132.1, UBE41587.1